Pathway: Metabolic pathways - Vibrio campbellii ATCC BAA-1116 (part 1 of 8)
KEGG pathway vca01100
Organism: Vibrio campbellii ATCC BAA-1116 (Prokaryotes > Bacteria > other Gammaproteobacteria > Vibrio)
Genes are placed on KEGG's reference pathway by orthology. The organism may not use every step.
Class: Pathway map

## Fatty acid biosynthesis, elongation (module M00083, complete in this genome)
(1) Acetyl-[acyl-carrier protein] + Malonyl-[acyl-carrier protein] <=> Acetoacetyl-[acp]. Acetyl-[acyl-carrier protein] + Malonyl-[acyl-carrier protein] <=> Acetoacetyl-[acp] + CO2 + Acyl-carrier protein (R04355, EC 2.3.1.179, 2.3.1.41). Catalysed by 3-oxoacyl-[acyl-carrier-protein] synthase I: M892_15525; 3-oxoacyl-[acyl-carrier-protein] synthase II: M892_16430.
(2) Acetoacetyl-[acp] <=> (3R)-3-Hydroxybutanoyl-[acyl-carrier protein]. (3R)-3-Hydroxybutanoyl-[acyl-carrier protein] + NADP+ <=> Acetoacetyl-[acp] + NADPH + H+ (R04533, EC 1.1.1.100). Catalysed by 3-oxoacyl-[acyl-carrier protein] reductase: fabG (M892_16420), M892_19965, fabG (M892_24035).
(3) (3R)-3-Hydroxybutanoyl-[acyl-carrier protein] <=> But-2-enoyl-[acyl-carrier protein]. (3R)-3-Hydroxybutanoyl-[acyl-carrier protein] <=> But-2-enoyl-[acyl-carrier protein] + H2O (R04428, EC 4.2.1.59). Catalysed by 3-hydroxyacyl-[acyl-carrier protein] dehydratase / trans-2-decenoyl-[acyl-carrier protein] isomerase: M892_01720; 3-hydroxyacyl-[acyl-carrier-protein] dehydratase: M892_14945.
(4) But-2-enoyl-[acyl-carrier protein] <=> Butyryl-[acp]. Butyryl-[acp] + NAD+ <=> But-2-enoyl-[acyl-carrier protein] + NADH + H+ (R04429, EC 1.3.1.9). Catalysed by enoyl-[acyl-carrier protein] reductase / trans-2-enoyl-CoA reductase (NAD+): M892_00330, M892_22685.
(5) Butyryl-[acp] + Malonyl-[acyl-carrier protein] <=> 3-Oxohexanoyl-[acp]. Butyryl-[acp] + Malonyl-[acyl-carrier protein] <=> 3-Oxohexanoyl-[acp] + CO2 + Acyl-carrier protein (R04952, EC 2.3.1.179, 2.3.1.41). Catalysed by 3-oxoacyl-[acyl-carrier-protein] synthase I: M892_15525; 3-oxoacyl-[acyl-carrier-protein] synthase II: M892_16430.
(6) 3-Oxohexanoyl-[acp] <=> (3R)-3-Hydroxyhexanoyl-[acyl-carrier protein]. (3R)-3-Hydroxyhexanoyl-[acyl-carrier protein] + NADP+ <=> 3-Oxohexanoyl-[acp] + NADPH + H+ (R04953, EC 1.1.1.100). Catalysed by 3-oxoacyl-[acyl-carrier protein] reductase: fabG, M892_19965.
(7) (3R)-3-Hydroxyhexanoyl-[acyl-carrier protein] <=> trans-Hex-2-enoyl-[acp]. (3R)-3-Hydroxyhexanoyl-[acyl-carrier protein] <=> trans-Hex-2-enoyl-[acp] + H2O (R04954, EC 4.2.1.59). Catalysed by 3-hydroxyacyl-[acyl-carrier protein] dehydratase / trans-2-decenoyl-[acyl-carrier protein] isomerase: M892_01720; 3-hydroxyacyl-[acyl-carrier-protein] dehydratase: M892_14945.
(8) trans-Hex-2-enoyl-[acp] <=> Hexanoyl-[acp]. Hexanoyl-[acp] + NAD+ <=> trans-Hex-2-enoyl-[acp] + NADH + H+ (R04955, EC 1.3.1.9). Catalysed by enoyl-[acyl-carrier protein] reductase / trans-2-enoyl-CoA reductase (NAD+): M892_00330, M892_22685.
(9) Hexanoyl-[acp] + Malonyl-[acyl-carrier protein] <=> 3-Oxooctanoyl-[acp]. Hexanoyl-[acp] + Malonyl-[acyl-carrier protein] <=> 3-Oxooctanoyl-[acp] + CO2 + Acyl-carrier protein (R04957, EC 2.3.1.179, 2.3.1.41). Catalysed by 3-oxoacyl-[acyl-carrier-protein] synthase I: M892_15525; 3-oxoacyl-[acyl-carrier-protein] synthase II: M892_16430.
(10) 3-Oxooctanoyl-[acp] <=> (3R)-3-Hydroxyoctanoyl-[acyl-carrier protein]. (3R)-3-Hydroxyoctanoyl-[acyl-carrier protein] + NADP+ <=> 3-Oxooctanoyl-[acp] + NADPH + H+ (R04536, EC 1.1.1.100). Catalysed by 3-oxoacyl-[acyl-carrier protein] reductase: fabG, M892_19965.
(11) (3R)-3-Hydroxyoctanoyl-[acyl-carrier protein] <=> trans-Oct-2-enoyl-[acp]. (3R)-3-Hydroxyoctanoyl-[acyl-carrier protein] <=> trans-Oct-2-enoyl-[acp] + H2O (R04537, EC 4.2.1.59). Catalysed by 3-hydroxyacyl-[acyl-carrier protein] dehydratase / trans-2-decenoyl-[acyl-carrier protein] isomerase: M892_01720; 3-hydroxyacyl-[acyl-carrier-protein] dehydratase: M892_14945.
(12) trans-Oct-2-enoyl-[acp] <=> Octanoyl-[acp]. Octanoyl-[acp] + NAD+ <=> trans-Oct-2-enoyl-[acp] + NADH + H+ (R04958, EC 1.3.1.9). Catalysed by enoyl-[acyl-carrier protein] reductase / trans-2-enoyl-CoA reductase (NAD+): M892_00330, M892_22685.
(13) Octanoyl-[acp] + Malonyl-[acyl-carrier protein] <=> 3-Oxodecanoyl-[acp]. Octanoyl-[acp] + Malonyl-[acyl-carrier protein] <=> 3-Oxodecanoyl-[acp] + CO2 + Acyl-carrier protein (R04960, EC 2.3.1.179, 2.3.1.41). Catalysed by 3-oxoacyl-[acyl-carrier-protein] synthase I: M892_15525; 3-oxoacyl-[acyl-carrier-protein] synthase II: M892_16430.
(14) 3-Oxodecanoyl-[acp] <=> (3R)-3-Hydroxydecanoyl-[acyl-carrier protein]. (3R)-3-Hydroxydecanoyl-[acyl-carrier protein] + NADP+ <=> 3-Oxodecanoyl-[acp] + NADPH (R04534, EC 1.1.1.100). Catalysed by 3-oxoacyl-[acyl-carrier protein] reductase: fabG, M892_19965.
(15) (3R)-3-Hydroxydecanoyl-[acyl-carrier protein] <=> trans-Dec-2-enoyl-[acp]. (3R)-3-Hydroxydecanoyl-[acyl-carrier protein] <=> trans-Dec-2-enoyl-[acp] + H2O (R04535, EC 4.2.1.59). Catalysed by 3-hydroxyacyl-[acyl-carrier protein] dehydratase / trans-2-decenoyl-[acyl-carrier protein] isomerase: M892_01720; 3-hydroxyacyl-[acyl-carrier-protein] dehydratase: M892_14945.
(16) trans-Dec-2-enoyl-[acp] <=> Decanoyl-[acp]. Decanoyl-[acp] + NAD+ <=> trans-Dec-2-enoyl-[acp] + NADH + H+ (R04961, EC 1.3.1.9). Catalysed by enoyl-[acyl-carrier protein] reductase / trans-2-enoyl-CoA reductase (NAD+): M892_00330, M892_22685.
(17) Decanoyl-[acp] + Malonyl-[acyl-carrier protein] <=> 3-Oxododecanoyl-[acp]. Decanoyl-[acp] + Malonyl-[acyl-carrier protein] <=> 3-Oxododecanoyl-[acp] + CO2 + Acyl-carrier protein (R04963, EC 2.3.1.179, 2.3.1.41). Catalysed by 3-oxoacyl-[acyl-carrier-protein] synthase I: M892_15525; 3-oxoacyl-[acyl-carrier-protein] synthase II: M892_16430.
(18) 3-Oxododecanoyl-[acp] <=> (3R)-3-Hydroxydodecanoyl-[acyl-carrier protein]. (3R)-3-Hydroxydodecanoyl-[acyl-carrier protein] + NADP+ <=> 3-Oxododecanoyl-[acp] + NADPH + H+ (R04964, EC 1.1.1.100). Catalysed by 3-oxoacyl-[acyl-carrier protein] reductase: fabG, M892_19965.
(19) (3R)-3-Hydroxydodecanoyl-[acyl-carrier protein] <=> trans-Dodec-2-enoyl-[acp]. (3R)-3-Hydroxydodecanoyl-[acyl-carrier protein] <=> trans-Dodec-2-enoyl-[acp] + H2O (R04965, EC 4.2.1.59). Catalysed by 3-hydroxyacyl-[acyl-carrier protein] dehydratase / trans-2-decenoyl-[acyl-carrier protein] isomerase: M892_01720; 3-hydroxyacyl-[acyl-carrier-protein] dehydratase: M892_14945.
(20) trans-Dodec-2-enoyl-[acp] <=> Dodecanoyl-[acyl-carrier protein]. Dodecanoyl-[acyl-carrier protein] + NAD+ <=> trans-Dodec-2-enoyl-[acp] + NADH + H+ (R04724, EC 1.3.1.9). Catalysed by enoyl-[acyl-carrier protein] reductase / trans-2-enoyl-CoA reductase (NAD+): M892_00330, M892_22685.
(21) Dodecanoyl-[acyl-carrier protein] + Malonyl-[acyl-carrier protein] <=> 3-Oxotetradecanoyl-[acp]. Dodecanoyl-[acyl-carrier protein] + Malonyl-[acyl-carrier protein] <=> 3-Oxotetradecanoyl-[acp] + CO2 + Acyl-carrier protein (R04726, EC 2.3.1.179, 2.3.1.41). Catalysed by 3-oxoacyl-[acyl-carrier-protein] synthase I: M892_15525; 3-oxoacyl-[acyl-carrier-protein] synthase II: M892_16430.
(22) 3-Oxotetradecanoyl-[acp] <=> (3R)-3-Hydroxytetradecanoyl-[acyl-carrier protein]. (3R)-3-Hydroxytetradecanoyl-[acyl-carrier protein] + NADP+ <=> 3-Oxotetradecanoyl-[acp] + NADPH + H+ (R04566, EC 1.1.1.100). Catalysed by 3-oxoacyl-[acyl-carrier protein] reductase: fabG, M892_19965.
(23) (3R)-3-Hydroxytetradecanoyl-[acyl-carrier protein] <=> trans-Tetradec-2-enoyl-[acp]. (3R)-3-Hydroxytetradecanoyl-[acyl-carrier protein] <=> trans-Tetradec-2-enoyl-[acp] + H2O (R04568, EC 4.2.1.59). Catalysed by 3-hydroxyacyl-[acyl-carrier protein] dehydratase / trans-2-decenoyl-[acyl-carrier protein] isomerase: M892_01720; 3-hydroxyacyl-[acyl-carrier-protein] dehydratase: M892_14945.
(24) trans-Tetradec-2-enoyl-[acp] <=> Tetradecanoyl-[acp]. Tetradecanoyl-[acp] + NAD+ <=> trans-Tetradec-2-enoyl-[acp] + NADH + H+ (R04966, EC 1.3.1.9). Catalysed by enoyl-[acyl-carrier protein] reductase / trans-2-enoyl-CoA reductase (NAD+): M892_00330, M892_22685.
(25) Tetradecanoyl-[acp] + Malonyl-[acyl-carrier protein] <=> 3-Oxohexadecanoyl-[acp]. Tetradecanoyl-[acp] + Malonyl-[acyl-carrier protein] <=> 3-Oxohexadecanoyl-[acp] + CO2 + Acyl-carrier protein (R04968, EC 2.3.1.179, 2.3.1.41). Catalysed by 3-oxoacyl-[acyl-carrier-protein] synthase I: M892_15525; 3-oxoacyl-[acyl-carrier-protein] synthase II: M892_16430.
(26) 3-Oxohexadecanoyl-[acp] <=> (3R)-3-Hydroxypalmitoyl-[acyl-carrier protein]. (3R)-3-Hydroxypalmitoyl-[acyl-carrier protein] + NADP+ <=> 3-Oxohexadecanoyl-[acp] + NADPH + H+ (R04543, EC 1.1.1.100). Catalysed by 3-oxoacyl-[acyl-carrier protein] reductase: fabG, M892_19965.
(27) (3R)-3-Hydroxypalmitoyl-[acyl-carrier protein] <=> trans-Hexadec-2-enoyl-[acp]. (3R)-3-Hydroxypalmitoyl-[acyl-carrier protein] <=> trans-Hexadec-2-enoyl-[acp] + H2O (R04544, EC 4.2.1.59). Catalysed by 3-hydroxyacyl-[acyl-carrier protein] dehydratase / trans-2-decenoyl-[acyl-carrier protein] isomerase: M892_01720; 3-hydroxyacyl-[acyl-carrier-protein] dehydratase: M892_14945.
(28) trans-Hexadec-2-enoyl-[acp] <=> Hexadecanoyl-[acp]. Hexadecanoyl-[acp] + NAD+ <=> trans-Hexadec-2-enoyl-[acp] + NADH + H+ (R04969, EC 1.3.1.9). Catalysed by enoyl-[acyl-carrier protein] reductase / trans-2-enoyl-CoA reductase (NAD+): M892_00330, M892_22685.

## beta-Oxidation (module M00087, complete in this genome)
(1) Palmitoyl-CoA <=> trans-Hexadec-2-enoyl-CoA. Palmitoyl-CoA + FAD <=> trans-Hexadec-2-enoyl-CoA + FADH2 (R01279, EC 1.3.99.-). Catalysed by acyl-CoA dehydrogenase: M892_00325, fadE (M892_15045).
(2) trans-Hexadec-2-enoyl-CoA <=> (S)-3-Hydroxyhexadecanoyl-CoA. (S)-3-Hydroxyhexadecanoyl-CoA <=> trans-Hexadec-2-enoyl-CoA + H2O (R04738, EC 4.2.1.17). Catalysed by 3-hydroxyacyl-CoA dehydrogenase / enoyl-CoA hydratase / 3-hydroxybutyryl-CoA epimerase / enoyl-CoA isomerase: fadB (M892_10455).
(3) (S)-3-Hydroxyhexadecanoyl-CoA <=> 3-Oxopalmitoyl-CoA. (S)-3-Hydroxyhexadecanoyl-CoA + NAD+ <=> 3-Oxopalmitoyl-CoA + NADH + H+ (R04737, EC 1.1.1.35). Catalysed by 3-hydroxyacyl-CoA dehydrogenase / enoyl-CoA hydratase / 3-hydroxybutyryl-CoA epimerase / enoyl-CoA isomerase: fadB.
(4) 3-Oxopalmitoyl-CoA <=> Tetradecanoyl-CoA + Acetyl-CoA. Tetradecanoyl-CoA + Acetyl-CoA <=> CoA + 3-Oxopalmitoyl-CoA (R03991, EC 2.3.1.16). Catalysed by acetyl-CoA acyltransferase: fadA (M892_10460), fadI (M892_15455).
(5) Tetradecanoyl-CoA <=> trans-Tetradec-2-enoyl-CoA. Tetradecanoyl-CoA + FAD <=> trans-Tetradec-2-enoyl-CoA + FADH2 (R03990, EC 1.3.99.-). Catalysed by acyl-CoA dehydrogenase: M892_00325, fadE.
(6) trans-Tetradec-2-enoyl-CoA <=> (S)-3-Hydroxytetradecanoyl-CoA. (S)-3-Hydroxytetradecanoyl-CoA <=> trans-Tetradec-2-enoyl-CoA + H2O (R04740, EC 4.2.1.17). Catalysed by 3-hydroxyacyl-CoA dehydrogenase / enoyl-CoA hydratase / 3-hydroxybutyryl-CoA epimerase / enoyl-CoA isomerase: fadB.
(7) (S)-3-Hydroxytetradecanoyl-CoA <=> 3-Oxotetradecanoyl-CoA. (S)-3-Hydroxytetradecanoyl-CoA + NAD+ <=> 3-Oxotetradecanoyl-CoA + NADH (R04739, EC 1.1.1.35). Catalysed by 3-hydroxyacyl-CoA dehydrogenase / enoyl-CoA hydratase / 3-hydroxybutyryl-CoA epimerase / enoyl-CoA isomerase: fadB.
(8) 3-Oxotetradecanoyl-CoA <=> Lauroyl-CoA + Acetyl-CoA. Lauroyl-CoA + Acetyl-CoA <=> CoA + 3-Oxotetradecanoyl-CoA (R03858, EC 2.3.1.16). Catalysed by acetyl-CoA acyltransferase: fadA, fadI.
(9) Lauroyl-CoA <=> 2-trans-Dodecenoyl-CoA. Lauroyl-CoA + FAD <=> 2-trans-Dodecenoyl-CoA + FADH2 (R03857, EC 1.3.99.-). Catalysed by acyl-CoA dehydrogenase: M892_00325, fadE.
(10) 2-trans-Dodecenoyl-CoA <=> (S)-3-Hydroxydodecanoyl-CoA. (S)-3-Hydroxydodecanoyl-CoA <=> 2-trans-Dodecenoyl-CoA + H2O (R04170, EC 4.2.1.17). Catalysed by 3-hydroxyacyl-CoA dehydrogenase / enoyl-CoA hydratase / 3-hydroxybutyryl-CoA epimerase / enoyl-CoA isomerase: fadB.
(11) (S)-3-Hydroxydodecanoyl-CoA <=> 3-Oxododecanoyl-CoA. (S)-3-Hydroxydodecanoyl-CoA + NAD+ <=> 3-Oxododecanoyl-CoA + NADH + H+ (R04741, EC 1.1.1.35). Catalysed by 3-hydroxyacyl-CoA dehydrogenase / enoyl-CoA hydratase / 3-hydroxybutyryl-CoA epimerase / enoyl-CoA isomerase: fadB.
(12) 3-Oxododecanoyl-CoA <=> Decanoyl-CoA + Acetyl-CoA. Decanoyl-CoA + Acetyl-CoA <=> CoA + 3-Oxododecanoyl-CoA (R04742, EC 2.3.1.16). Catalysed by acetyl-CoA acyltransferase: fadA, fadI.
(13) Decanoyl-CoA <=> trans-Dec-2-enoyl-CoA. Decanoyl-CoA + FAD <=> trans-Dec-2-enoyl-CoA + FADH2 (R04754, EC 1.3.99.-). Catalysed by acyl-CoA dehydrogenase: M892_00325, fadE.
(14) trans-Dec-2-enoyl-CoA <=> (S)-Hydroxydecanoyl-CoA. (S)-Hydroxydecanoyl-CoA <=> trans-Dec-2-enoyl-CoA + H2O (R04744, EC 4.2.1.17). Catalysed by 3-hydroxyacyl-CoA dehydrogenase / enoyl-CoA hydratase / 3-hydroxybutyryl-CoA epimerase / enoyl-CoA isomerase: fadB.
(15) (S)-Hydroxydecanoyl-CoA <=> 3-Oxodecanoyl-CoA. Reaction R04743. No gene is listed for this step.
(16) 3-Oxodecanoyl-CoA <=> Octanoyl-CoA + Acetyl-CoA. Octanoyl-CoA + Acetyl-CoA <=> CoA + 3-Oxodecanoyl-CoA (R03778, EC 2.3.1.16). Catalysed by acetyl-CoA acyltransferase: fadA, fadI.
(17) Octanoyl-CoA <=> trans-Oct-2-enoyl-CoA. Octanoyl-CoA + FAD <=> trans-Oct-2-enoyl-CoA + FADH2 (R03777, EC 1.3.99.-). Catalysed by acyl-CoA dehydrogenase: M892_00325, fadE.
(18) trans-Oct-2-enoyl-CoA <=> (S)-3-Hydroxyoctanoyl-CoA. (S)-3-Hydroxyoctanoyl-CoA <=> trans-Oct-2-enoyl-CoA + H2O (R04746, EC 4.2.1.17). Catalysed by 3-hydroxyacyl-CoA dehydrogenase / enoyl-CoA hydratase / 3-hydroxybutyryl-CoA epimerase / enoyl-CoA isomerase: fadB.
(19) (S)-3-Hydroxyoctanoyl-CoA <=> 3-Oxooctanoyl-CoA. (S)-3-Hydroxyoctanoyl-CoA + NAD+ <=> 3-Oxooctanoyl-CoA + NADH + H+ (R04745, EC 1.1.1.35). Catalysed by 3-hydroxyacyl-CoA dehydrogenase / enoyl-CoA hydratase / 3-hydroxybutyryl-CoA epimerase / enoyl-CoA isomerase: fadB.
(20) 3-Oxooctanoyl-CoA <=> Hexanoyl-CoA + Acetyl-CoA. Hexanoyl-CoA + Acetyl-CoA <=> CoA + 3-Oxooctanoyl-CoA (R04747, EC 2.3.1.16). Catalysed by acetyl-CoA acyltransferase: fadA, fadI.
(21) Hexanoyl-CoA <=> trans-Hex-2-enoyl-CoA. Hexanoyl-CoA + FAD <=> trans-Hex-2-enoyl-CoA + FADH2 (R04751, EC 1.3.99.-). Catalysed by acyl-CoA dehydrogenase: M892_00325, fadE.
(22) trans-Hex-2-enoyl-CoA <=> (S)-Hydroxyhexanoyl-CoA. (S)-Hydroxyhexanoyl-CoA <=> trans-Hex-2-enoyl-CoA + H2O (R04749, EC 4.2.1.17). Catalysed by 3-hydroxyacyl-CoA dehydrogenase / enoyl-CoA hydratase / 3-hydroxybutyryl-CoA epimerase / enoyl-CoA isomerase: fadB.
(23) (S)-Hydroxyhexanoyl-CoA <=> 3-Oxohexanoyl-CoA. (S)-Hydroxyhexanoyl-CoA + NAD+ <=> 3-Oxohexanoyl-CoA + NADH + H+ (R04748, EC 1.1.1.35). Catalysed by 3-hydroxyacyl-CoA dehydrogenase / enoyl-CoA hydratase / 3-hydroxybutyryl-CoA epimerase / enoyl-CoA isomerase: fadB.
(24) 3-Oxohexanoyl-CoA <=> Butanoyl-CoA + Acetyl-CoA. Acetyl-CoA + Butanoyl-CoA <=> CoA + 3-Oxohexanoyl-CoA (R01177, EC 2.3.1.16, 2.3.1.9). Catalysed by acetyl-CoA C-acetyltransferase: M892_04975, M892_24065, M892_24535; acetyl-CoA acyltransferase: fadA, fadI.
(25) Butanoyl-CoA <=> Crotonoyl-CoA. Butanoyl-CoA + FAD <=> FADH2 + Crotonoyl-CoA (R01175, EC 1.3.99.-). Catalysed by acyl-CoA dehydrogenase: M892_00325, fadE.
(26) Crotonoyl-CoA <=> (S)-3-Hydroxybutanoyl-CoA. (S)-3-Hydroxybutanoyl-CoA <=> Crotonoyl-CoA + H2O (R03026, EC 4.2.1.17). Catalysed by 3-hydroxyacyl-CoA dehydrogenase / enoyl-CoA hydratase / 3-hydroxybutyryl-CoA epimerase / enoyl-CoA isomerase: fadB.
(27) (S)-3-Hydroxybutanoyl-CoA <=> Acetoacetyl-CoA. (S)-3-Hydroxybutanoyl-CoA + NAD+ <=> Acetoacetyl-CoA + NADH + H+ (R01975, EC 1.1.1.35). Catalysed by 3-hydroxyacyl-CoA dehydrogenase / enoyl-CoA hydratase / 3-hydroxybutyryl-CoA epimerase / enoyl-CoA isomerase: fadB.
(28) Acetoacetyl-CoA <=> Acetyl-CoA. 2 Acetyl-CoA <=> CoA + Acetoacetyl-CoA (R00238, EC 2.3.1.16, 2.3.1.9). Catalysed by acetyl-CoA C-acetyltransferase: M892_04975, M892_24065, M892_24535; acetyl-CoA acyltransferase: fadA, fadI.

## Tetrahydrofolate biosynthesis, GTP => THF (module M00126, complete in this genome)
(1) GTP <=> Formamidopyrimidine nucleoside triphosphate. GTP + H2O <=> Formamidopyrimidine nucleoside triphosphate (R00428, EC 3.5.4.16). Catalysed by GTP cyclohydrolase IA: M892_20870.
(2) Formamidopyrimidine nucleoside triphosphate <=> 2,5-Diaminopyrimidine nucleoside triphosphate. Formamidopyrimidine nucleoside triphosphate + H2O <=> 2,5-Diaminopyrimidine nucleoside triphosphate + Formate (R05046, EC 3.5.4.16). Catalysed by GTP cyclohydrolase IA: M892_20870.
(3) 2,5-Diaminopyrimidine nucleoside triphosphate <=> 2,5-Diamino-6-(5'-triphosphoryl-3',4'-trihydroxy-2'-oxopentyl)-amino-4-oxopyrimidine (R05048, EC 3.5.4.16). Catalysed by GTP cyclohydrolase IA: M892_20870.
(4) 2,5-Diamino-6-(5'-triphosphoryl-3',4'-trihydroxy-2'-oxopentyl)-amino-4-oxopyrimidine <=> 7,8-Dihydroneopterin 3'-triphosphate. 7,8-Dihydroneopterin 3'-triphosphate + H2O <=> 2,5-Diamino-6-(5'-triphosphoryl-3',4'-trihydroxy-2'-oxopentyl)-amino-4-oxopyrimidine (R04639, EC 3.5.4.16). Catalysed by GTP cyclohydrolase IA: M892_20870.
(5) 7,8-Dihydroneopterin 3'-triphosphate <=> Dihydroneopterin phosphate. 7,8-Dihydroneopterin 3'-triphosphate + H2O <=> Dihydroneopterin phosphate + Diphosphate (R04638, EC 3.6.1.67). Catalysed by dihydroneopterin triphosphate diphosphatase: M892_23470.
(6) Dihydroneopterin phosphate <=> 7,8-Dihydroneopterin. Reaction R04621. No gene is listed for this step.
Alternative to steps 5-6: 7,8-Dihydroneopterin 3'-triphosphate <=> 7,8-Dihydroneopterin. 7,8-Dihydroneopterin 3'-triphosphate + 3 H2O <=> 7,8-Dihydroneopterin + 3 Orthophosphate (R04620, EC 3.1.3.1). Catalysed by alkaline phosphatase: M892_15745; alkaline phosphatase D: M892_03085.
(7) 7,8-Dihydroneopterin <=> 6-(Hydroxymethyl)-7,8-dihydropterin. 7,8-Dihydroneopterin <=> Glycolaldehyde + 6-(Hydroxymethyl)-7,8-dihydropterin (R03504, EC 4.1.2.25). Catalysed by 7,8-dihydroneopterin aldolase/epimerase/oxygenase: folB (M892_08605).
(8) 6-(Hydroxymethyl)-7,8-dihydropterin <=> 6-Hydroxymethyl-7,8-dihydropterin diphosphate. ATP + 6-(Hydroxymethyl)-7,8-dihydropterin <=> AMP + 6-Hydroxymethyl-7,8-dihydropterin diphosphate (R03503, EC 2.7.6.3). Catalysed by 2-amino-4-hydroxy-6-hydroxymethyldihydropteridine diphosphokinase: M892_08600, M892_13845.
(9) From the product of step 7: 6-(Hydroxymethyl)-7,8-dihydropterin <=> Dihydropteroate. 6-(Hydroxymethyl)-7,8-dihydropterin + 4-Aminobenzoate <=> Dihydropteroate + H2O (R03066, EC 2.5.1.15). Catalysed by dihydropteroate synthase: folP (M892_14070).
(10) From the product of step 8: 6-Hydroxymethyl-7,8-dihydropterin diphosphate <=> Dihydropteroate. 6-Hydroxymethyl-7,8-dihydropterin diphosphate + 4-Aminobenzoate <=> Diphosphate + Dihydropteroate (R03067, EC 2.5.1.15). Catalysed by dihydropteroate synthase: folP.
(11) Dihydropteroate <=> Dihydrofolate. ATP + Dihydropteroate + L-Glutamate <=> ADP + Orthophosphate + Dihydrofolate (R02237, EC 6.3.2.12, 6.3.2.17). Catalysed by dihydrofolate synthase / folylpolyglutamate synthase: M892_15560.
(12) Dihydrofolate <=> Tetrahydrofolate. Tetrahydrofolate + NAD+ <=> Dihydrofolate + NADH + H+ (R00936, EC 1.5.1.3). Catalysed by dihydrofolate reductase: M892_08845. Alternatively: Tetrahydrofolate + NADP+ <=> Dihydrofolate + NADPH + H+ (R00939, EC 1.5.1.3). Catalysed by dihydrofolate reductase: M892_08845.

## De novo purine biosynthesis, PRPP + glutamine => IMP (module M00048, complete in this genome)
(1) 5-Phospho-alpha-D-ribose 1-diphosphate + L-Glutamine <=> 5-Phosphoribosylamine. 5-Phosphoribosylamine + Diphosphate + L-Glutamate <=> L-Glutamine + 5-Phospho-alpha-D-ribose 1-diphosphate + H2O (R01072, EC 2.4.2.14). Catalysed by amidophosphoribosyltransferase: M892_15575.
(2) 5-Phosphoribosylamine <=> 5'-Phosphoribosylglycinamide. ATP + 5-Phosphoribosylamine + Glycine <=> ADP + Orthophosphate + 5'-Phosphoribosylglycinamide (R04144, EC 6.3.4.13). Catalysed by phosphoribosylamine---glycine ligase: M892_11595.
(3) 5'-Phosphoribosylglycinamide <=> 5'-Phosphoribosyl-N-formylglycinamide. 10-Formyltetrahydrofolate + 5'-Phosphoribosylglycinamide <=> Tetrahydrofolate + 5'-Phosphoribosyl-N-formylglycinamide (R04325, EC 2.1.2.2). Catalysed by phosphoribosylglycinamide formyltransferase 1: purN (M892_15060). Alternatively: Formate + ATP + 5'-Phosphoribosylglycinamide <=> ADP + Orthophosphate + 5'-Phosphoribosyl-N-formylglycinamide (R06974, EC 6.3.1.21). Catalysed by phosphoribosylglycinamide formyltransferase 2: M892_02725.
(4) 5'-Phosphoribosyl-N-formylglycinamide <=> 2-(Formamido)-N1-(5'-phosphoribosyl)acetamidine. ATP + 5'-Phosphoribosyl-N-formylglycinamide + L-Glutamine + H2O <=> ADP + Orthophosphate + 2-(Formamido)-N1-(5'-phosphoribosyl)acetamidine + L-Glutamate (R04463, EC 6.3.5.3). Catalysed by phosphoribosylformylglycinamidine synthase: M892_07195.
(5) 2-(Formamido)-N1-(5'-phosphoribosyl)acetamidine <=> Aminoimidazole ribotide. ATP + 2-(Formamido)-N1-(5'-phosphoribosyl)acetamidine <=> ADP + Orthophosphate + Aminoimidazole ribotide (R04208, EC 6.3.3.1). Catalysed by phosphoribosylformylglycinamidine cyclo-ligase: M892_15065.
(6) Aminoimidazole ribotide <=> 5-Carboxyamino-1-(5-phospho-D-ribosyl)imidazole. ATP + Aminoimidazole ribotide + HCO3- <=> ADP + Orthophosphate + 5-Carboxyamino-1-(5-phospho-D-ribosyl)imidazole (R07404, EC 6.3.4.18). Catalysed by 5-(carboxyamino)imidazole ribonucleotide synthase: M892_10805.
(7) 5-Carboxyamino-1-(5-phospho-D-ribosyl)imidazole <=> 1-(5-Phospho-D-ribosyl)-5-amino-4-imidazolecarboxylate (R07405, EC 5.4.99.18). Catalysed by 5-(carboxyamino)imidazole ribonucleotide mutase: M892_10810.
(8) 1-(5-Phospho-D-ribosyl)-5-amino-4-imidazolecarboxylate <=> 1-(5'-Phosphoribosyl)-5-amino-4-(N-succinocarboxamide)-imidazole. ATP + 1-(5-Phospho-D-ribosyl)-5-amino-4-imidazolecarboxylate + L-Aspartate <=> ADP + Orthophosphate + 1-(5'-Phosphoribosyl)-5-amino-4-(N-succinocarboxamide)-imidazole (R04591, EC 6.3.2.6). Catalysed by phosphoribosylaminoimidazole-succinocarboxamide synthase: M892_03080.
(9) 1-(5'-Phosphoribosyl)-5-amino-4-(N-succinocarboxamide)-imidazole <=> 1-(5'-Phosphoribosyl)-5-amino-4-imidazolecarboxamide. 1-(5'-Phosphoribosyl)-5-amino-4-(N-succinocarboxamide)-imidazole <=> Fumarate + 1-(5'-Phosphoribosyl)-5-amino-4-imidazolecarboxamide (R04559, EC 4.3.2.2). Catalysed by adenylosuccinate lyase: M892_04060.
(10) 1-(5'-Phosphoribosyl)-5-amino-4-imidazolecarboxamide <=> 1-(5'-Phosphoribosyl)-5-formamido-4-imidazolecarboxamide. 10-Formyltetrahydrofolate + 1-(5'-Phosphoribosyl)-5-amino-4-imidazolecarboxamide <=> Tetrahydrofolate + 1-(5'-Phosphoribosyl)-5-formamido-4-imidazolecarboxamide (R04560, EC 2.1.2.3). Catalysed by phosphoribosylaminoimidazolecarboxamide formyltransferase / IMP cyclohydrolase: purH (M892_11600).
(11) 1-(5'-Phosphoribosyl)-5-formamido-4-imidazolecarboxamide <=> IMP. IMP + H2O <=> 1-(5'-Phosphoribosyl)-5-formamido-4-imidazolecarboxamide (R01127, EC 3.5.4.10). Catalysed by phosphoribosylaminoimidazolecarboxamide formyltransferase / IMP cyclohydrolase: purH.

## Pentose phosphate pathway (Pentose phosphate cycle) (module M00004, complete in this genome)
(1) beta-D-Glucose 6-phosphate <=> D-Glucono-1,5-lactone 6-phosphate. beta-D-Glucose 6-phosphate + NADP+ <=> D-Glucono-1,5-lactone 6-phosphate + NADPH + H+ (R02736, EC 1.1.1.363, 1.1.1.49). Catalysed by glucose-6-phosphate 1-dehydrogenase: M892_01280. Alternatively: beta-D-Glucose 6-phosphate + NAD+ <=> D-Glucono-1,5-lactone 6-phosphate + NADH + H+ (R10907, EC 1.1.1.363). Catalysed by glucose-6-phosphate 1-dehydrogenase: M892_01280.
(2) D-Glucono-1,5-lactone 6-phosphate <=> 6-Phospho-D-gluconate. D-Glucono-1,5-lactone 6-phosphate + H2O <=> 6-Phospho-D-gluconate (R02035, EC 3.1.1.31). Catalysed by 6-phosphogluconolactonase: M892_01285; 6-phosphogluconolactonase: M892_20445.
(3) 6-Phospho-D-gluconate <=> D-Ribulose 5-phosphate. 6-Phospho-D-gluconate + NADP+ <=> D-Ribulose 5-phosphate + CO2 + NADPH + H+ (R01528, EC 1.1.1.44). Catalysed by 6-phosphogluconate dehydrogenase: M892_01290. Alternatively: 6-Phospho-D-gluconate + NAD+ <=> D-Ribulose 5-phosphate + CO2 + NADH + H+ (R10221, EC 1.1.1.343). Catalysed by 6-phosphogluconate dehydrogenase: M892_01290.
(4) D-Ribulose 5-phosphate <=> D-Xylulose 5-phosphate (R01529, EC 5.1.3.1). Catalysed by ribulose-phosphate 3-epimerase: M892_12505.
(5) From the product of step 3: D-Ribulose 5-phosphate <=> D-Ribose 5-phosphate. D-Ribose 5-phosphate <=> D-Ribulose 5-phosphate (R01056, EC 5.3.1.6). Catalysed by ribose 5-phosphate isomerase A: M892_13335.
(6) D-Ribose 5-phosphate + D-Xylulose 5-phosphate <=> Sedoheptulose 7-phosphate + D-Glyceraldehyde 3-phosphate. Sedoheptulose 7-phosphate + D-Glyceraldehyde 3-phosphate <=> D-Ribose 5-phosphate + D-Xylulose 5-phosphate (R01641, EC 2.2.1.1). Catalysed by transketolase: M892_13285, M892_20775.
(7) Sedoheptulose 7-phosphate + D-Glyceraldehyde 3-phosphate <=> D-Erythrose 4-phosphate + D-Fructose 6-phosphate (R08575, EC 2.2.1.2). Catalysed by transaldolase: M892_20780.
(8) D-Erythrose 4-phosphate + D-Xylulose 5-phosphate <=> D-Fructose 6-phosphate + D-Glyceraldehyde 3-phosphate. D-Fructose 6-phosphate + D-Glyceraldehyde 3-phosphate <=> D-Erythrose 4-phosphate + D-Xylulose 5-phosphate (R01067, EC 2.2.1.1). Catalysed by transketolase: M892_13285, M892_20775.
(9) D-Fructose 6-phosphate <=> alpha-D-Glucose 6-phosphate. alpha-D-Glucose 6-phosphate <=> D-Fructose 6-phosphate (R13199, EC 5.3.1.9). Catalysed by glucose-6-phosphate isomerase: pgi (M892_12565).
(10) alpha-D-Glucose 6-phosphate <=> beta-D-Glucose 6-phosphate (R02739, EC 5.1.3.15, 5.3.1.9). Catalysed by glucose-6-phosphate 1-epimerase: M892_15780; glucose-6-phosphate isomerase: pgi.

## Citrate cycle (TCA cycle, Krebs cycle) (module M00009, complete in this genome)
(1) Acetyl-CoA + Oxaloacetate <=> Citrate. Citrate + CoA <=> Acetyl-CoA + H2O + Oxaloacetate (R00351, EC 2.3.3.1, 2.3.3.5). Catalysed by citrate synthase: gltA (M892_06275); 2-methylcitrate synthase: M892_01435.
(2) Citrate <=> Isocitrate. Citrate <=> cis-Aconitate + H2O (R01325, EC 4.2.1.3). Catalysed by aconitate hydratase 2 / 2-methylisocitrate dehydratase: M892_13885. Then: Isocitrate <=> cis-Aconitate + H2O (R01900, EC 4.2.1.3). Catalysed by aconitate hydratase 2 / 2-methylisocitrate dehydratase: M892_13885. Alternatively: Citrate <=> Isocitrate (R01324, EC 4.2.1.3). Catalysed by aconitate hydratase 2 / 2-methylisocitrate dehydratase: M892_13885.
(3) Isocitrate <=> 2-Oxoglutarate. Isocitrate + NADP+ <=> Oxalosuccinate + NADPH + H+ (R01899, EC 1.1.1.42). Catalysed by isocitrate dehydrogenase: M892_05310. Then: Oxalosuccinate <=> 2-Oxoglutarate + CO2 (R00268, EC 1.1.1.42). Catalysed by isocitrate dehydrogenase: M892_05310. Alternatively: Isocitrate + NADP+ <=> 2-Oxoglutarate + CO2 + NADPH + H+ (R00267, EC 1.1.1.42). Catalysed by isocitrate dehydrogenase: M892_05310.
(4) 2-Oxoglutarate + Enzyme N6-(lipoyl)lysine => [Dihydrolipoyllysine-residue succinyltransferase] S-succinyldihydrolipoyllysine. 2-Oxoglutarate + Thiamin diphosphate <=> 3-Carboxy-1-hydroxypropyl-ThPP + CO2 (R00621, EC 1.2.4.2). Catalysed by 2-oxoglutarate dehydrogenase E1 component: M892_06250. Then: 3-Carboxy-1-hydroxypropyl-ThPP + Enzyme N6-(lipoyl)lysine <=> [Dihydrolipoyllysine-residue succinyltransferase] S-succinyldihydrolipoyllysine + Thiamin diphosphate (R03316, EC 1.2.4.2). Catalysed by 2-oxoglutarate dehydrogenase E1 component: M892_06250. Alternatively: 2-Oxoglutarate + Enzyme N6-(lipoyl)lysine <=> [Dihydrolipoyllysine-residue succinyltransferase] S-succinyldihydrolipoyllysine + CO2 (R01700, EC 1.2.4.2). Catalysed by 2-oxoglutarate dehydrogenase E1 component: M892_06250.
(5) [Dihydrolipoyllysine-residue succinyltransferase] S-succinyldihydrolipoyllysine => Succinyl-CoA + Enzyme N6-(dihydrolipoyl)lysine. Succinyl-CoA + Enzyme N6-(dihydrolipoyl)lysine <=> CoA + [Dihydrolipoyllysine-residue succinyltransferase] S-succinyldihydrolipoyllysine (R02570, EC 2.3.1.61). Catalysed by 2-oxoglutarate dehydrogenase E2 component (dihydrolipoamide succinyltransferase): M892_06245.
(6) Enzyme N6-(dihydrolipoyl)lysine <=> Enzyme N6-(lipoyl)lysine. Enzyme N6-(dihydrolipoyl)lysine + NAD+ <=> Enzyme N6-(lipoyl)lysine + NADH + H+ (R07618, EC 1.8.1.4). Catalysed by dihydrolipoyl dehydrogenase: M892_12440, M892_13780.
(7) Succinyl-CoA <=> Succinate. ATP + Succinate + CoA <=> ADP + Orthophosphate + Succinyl-CoA (R00405, EC 6.2.1.5). Catalysed by succinyl-CoA synthetase alpha subunit: M892_06235; succinyl-CoA synthetase beta subunit: sucC (M892_06240).
(8) Succinate <=> Fumarate. Quinone + Succinate <=> Hydroquinone + Fumarate (R02164, EC 1.3.5.1). Catalysed by succinate dehydrogenase flavoprotein subunit: sdhA (M892_06260); succinate dehydrogenase iron-sulfur subunit: M892_06255; succinate dehydrogenase cytochrome b subunit: sdhC (M892_06270); succinate dehydrogenase membrane anchor subunit: sdhD (M892_06265); succinate dehydrogenase flavoprotein subunit: M892_11955; succinate dehydrogenase iron-sulfur subunit: M892_11950; succinate dehydrogenase subunit C: M892_11945; succinate dehydrogenase subunit D: M892_11940.
(9) Fumarate <=> (S)-Malate. (S)-Malate <=> Fumarate + H2O (R01082, EC 4.2.1.2). Catalysed by fumarate hydratase, class I: M892_03640; fumarate hydratase, class II: M892_11790.
(10) (S)-Malate <=> Oxaloacetate. (S)-Malate + NAD+ <=> Oxaloacetate + NADH + H+ (R00342, EC 1.1.1.37). Catalysed by malate dehydrogenase: M892_08890.

## Valine/isoleucine biosynthesis, pyruvate => valine / 2-oxobutanoate => isoleucine (module M00019, complete in this genome)
(1) Pyruvate <=> (S)-2-Acetolactate. (S)-2-Acetolactate + CO2 <=> 2 Pyruvate (R00226, EC 2.2.1.6). Catalysed by acetolactate synthase I/II/III large subunit: M892_08755, M892_10690; acetolactate synthase I/III small subunit: ilvH (M892_08750); acetolactate synthase II small subunit: M892_10685.
(2) (S)-2-Acetolactate <=> 3-Hydroxy-3-methyl-2-oxobutanoic acid (R05071, EC 1.1.1.86). Catalysed by ketol-acid reductoisomerase: M892_10395.
(3) 3-Hydroxy-3-methyl-2-oxobutanoic acid => (R)-2,3-Dihydroxy-3-methylbutanoate. (R)-2,3-Dihydroxy-3-methylbutanoate + NADP+ <=> 3-Hydroxy-3-methyl-2-oxobutanoic acid + NADPH + H+ (R04440, EC 1.1.1.86). Catalysed by ketol-acid reductoisomerase: M892_10395.
Alternative to steps 2-3: (S)-2-Acetolactate => (R)-2,3-Dihydroxy-3-methylbutanoate. (R)-2,3-Dihydroxy-3-methylbutanoate + NADP+ <=> (S)-2-Acetolactate + NADPH + H+ (R04439, EC 1.1.1.86). Catalysed by ketol-acid reductoisomerase: M892_10395.
(4) (R)-2,3-Dihydroxy-3-methylbutanoate <=> 3-Methyl-2-oxobutanoic acid. (R)-2,3-Dihydroxy-3-methylbutanoate <=> 3-Methyl-2-oxobutanoic acid + H2O (R04441, EC 4.2.1.9). Catalysed by dihydroxy-acid dehydratase: M892_10675.
(5) 3-Methyl-2-oxobutanoic acid <=> L-Valine. L-Valine + 2-Oxoglutarate <=> 3-Methyl-2-oxobutanoic acid + L-Glutamate (R01214, EC 2.6.1.42). Catalysed by branched-chain amino acid aminotransferase: M892_10680.
